Cardiolipin Biosynthesis CL(i-12:0/22:0/i-22:0/24:0) (SMP0339761, PW345499)

Organism: Mus musculus
Category: Metabolite Pathway / Metabolic
Propagated by homology from PW255103

Reactions among these elements
1. Dihydroxyacetone phosphate + NADH => Glycerol 3-phosphate + NAD; catalyst: Glycerol-3-phosphate dehydrogenase [NAD(+)], cytoplasmic (Gpd1)
2. Isododecanoyl-CoA + Glycerol 3-phosphate => Coenzyme A + LysoPA(i-12:0/0:0); catalyst: Glycerol-3-phosphate acyltransferase

Proteins
Glycerol-3-phosphate dehydrogenase [NAD(+)], cytoplasmic (Gpd1, P13707); Glycerol-3-phosphate dehydrogenase [NAD(+)], cytoplasmic (Gpd1, Q5DTS5); 1-Acyl-sn-glycerol-3-phosphate acyltransferase epsilon (Agpat5, Q9D1E8); 1-acyl-sn-glycerol-3-phosphate acyltransferase epsilon (Agpat5, Q8CGN6); Phosphatidate cytidylyltransferase 2 (Cds2, Q99L43); Phosphatidate cytidylyltransferase 2 (Cds2, Q6NSU1); CDP-diacylglycerol--glycerol-3-phosphate 3-phosphatidyltransferase, mitochondrial (Pgs1, Q8BHF7); CDP-diacylglycerol--glycerol-3-phosphate 3-phosphatidyltransferase, mitochondrial (Pgs1, Q8R4R7); Phosphatidylglycerophosphatase and protein-tyrosine phosphatase 1 (Ptpmt1, Q66GT5); Phosphatidylglycerophosphatase and protein-tyrosine phosphatase 1 (Ptpmt1, Q9D622); Glycerol-3-phosphate acyltransferase; Cardiolipin synthase

Genes in the diagram
Gpam, Crls1

Metabolites
Coenzyme A; Cytidine monophosphate; Cytidine triphosphate; Dihydroxyacetone phosphate; Docosanoyl-CoA; Glycerol 3-phosphate; Hydrogen Ion; Isododecanoyl-CoA; LysoPA(i-12:0/0:0); NAD; NADH; PG(16:0/16:0); Phosphate; Pyrophosphate; Water

Summary
Cardiolipin (CL) is an important component of the inner mitochondrial membrane where it constitutes about 20% of the total lipid composition. It is essential for the optimal function of numerous enzymes that are involved in mitochondrial energy metabolism (Wikipedia). Cardiolipin biosynthesis occurs mainly in the mitochondria, but there also exists an alternative synthesis route for CDP-diacylglycerol that takes place in the endoplasmic reticulum. This second route may supplement this pathway. All membrane-localized enzymes are coloured dark green in the image. First, dihydroxyacetone phosphate (or glycerone phosphate) from glycolysis is used by the cytosolic enzyme glycerol-3-phosphate dehydrogenase [NAD(+)] to synthesize sn-glycerol 3-phosphate. Second, the mitochondrial outer membrane enzyme glycerol-3-phosphate acyltransferase esterifies an acyl-group to the sn-1 position of sn-glycerol 3-phosphate to form 1-acyl-sn-glycerol 3-phosphate (lysophosphatidic acid or LPA). Third, the enzyme 1-acyl-sn-glycerol-3-phosphate acyltransferase converts LPA into phosphatidic acid (PA or 1,2-diacyl-sn-glycerol 3-phosphate) by esterifying an acyl-group to the sn-2 position of the glycerol backbone. PA is then transferred to the inner mitochondrial membrane to continue cardiolipin synthesis. Fourth, magnesium-dependent phosphatidate cytidylyltransferase catalyzes the conversion of PA into CDP-diacylglycerol. Fifth, CDP-diacylglycerol--glycerol-3-phosphate 3-phosphatidyltransferase synthesizes phosphatidylglycerophosphate (PGP). Sixth, phosphatidylglycerophosphatase and protein-tyrosine phosphatase dephosphorylates PGP to form phosphatidylglycerol (PG). Last, cardiolipin synthase catalyzes the synthesis of cardiolipin by transferring a phosphatidyl group from a second CDP-diacylglycerol to PG. It requires a divalent metal cation cofactor.

References
PMID 3027100, PMID 3755721, PMID 3015943, PMID 1721057, PMID 16682971, PMID 16141072